pcLactis_Model (pcLactis): Translation (part 29 of 52)
Organism: Lactococcus cremoris subsp. cremoris MG1363
2300 reactions and 6 genes.

reaction | equation | compartment | EC | gene rule | PMID
R_translation_elongation_TU1G1R_26_llmg_0025 | 8 A_charged_in_tRNA_Ala_GCA_elongated + 3 A_charged_in_tRNA_Ala_GCC_elongated + A_charged_in_tRNA_Ala_GCG_elongated + 13 A_charged_in_tRNA_Ala_GCU_elongated + 2 C_charged_in_tRNA_Cys_UGU_elongated + 6 D_charged_in_tRNA_Asp_GAC_elongated + 12 D_charged_in_tRNA_Asp_GAU_elongated + 26 E_charged_in_tRNA_Glu_GAA_elongated + 11 E_charged_in_tRNA_Glu_GAG_elongated + 3 F_charged_in_tRNA_Phe_UUC_elongated + 13 F_charged_in_tRNA_Phe_UUU_elongated + 5 G_charged_in_tRNA_Gly_GGA_elongated + 4 G_charged_in_tRNA_Gly_GGC_elongated + 4 G_charged_in_tRNA_Gly_GGG_elongated + 12 G_charged_in_tRNA_Gly_GGU_elongated + 2 H_charged_in_tRNA_His_CAC_elongated + 6 H_charged_in_tRNA_His_CAU_elongated + 7 I_charged_in_tRNA_Ile_AUA_elongated + 3 I_charged_in_tRNA_Ile_AUC_elongated + 32 I_charged_in_tRNA_Ile_AUU_elongated + 23 K_charged_in_tRNA_Lys_AAA_elongated + 11 K_charged_in_tRNA_Lys_AAG_elongated + 3 L_charged_in_tRNA_Leu_CUA_elongated + L_charged_in_tRNA_Leu_CUC_elongated + 12 L_charged_in_tRNA_Leu_CUU_elongated + 10 L_charged_in_tRNA_Leu_UUA_elongated + 4 L_charged_in_tRNA_Leu_UUG_elongated + 4 charged_in_tRNA_Met_AUG_elongated + 3 N_charged_in_tRNA_Asn_AAC_elongated + 18 N_charged_in_tRNA_Asn_AAU_elongated + 2 P_charged_in_tRNA_Pro_CCA_elongated + 3 P_charged_in_tRNA_Pro_CCC_elongated + 7 P_charged_in_tRNA_Pro_CCU_elongated + 11 Q_charged_in_tRNA_Gln_CAA_elongated + 5 Q_charged_in_tRNA_Gln_CAG_elongated + R_charged_in_tRNA_Arg_AGG_elongated + 3 R_charged_in_tRNA_Arg_CGA_elongated + 4 R_charged_in_tRNA_Arg_CGC_elongated + R_charged_in_tRNA_Arg_CGG_elongated + 6 R_charged_in_tRNA_Arg_CGU_elongated + 4 S_charged_in_tRNA_Ser_AGC_elongated + 9 S_charged_in_tRNA_Ser_AGU_elongated + 5 S_charged_in_tRNA_Ser_UCA_elongated + S_charged_in_tRNA_Ser_UCG_elongated + 7 S_charged_in_tRNA_Ser_UCU_elongated + 7 T_charged_in_tRNA_Thr_ACA_elongated + 4 T_charged_in_tRNA_Thr_ACG_elongated + T_charged_in_tRNA_Thr_ACU_elongated + 8 V_charged_in_tRNA_Val_GUA_elongated + 3 V_charged_in_tRNA_Val_GUC_elongated + 4 V_charged_in_tRNA_Val_GUG_elongated + 10 V_charged_in_tRNA_Val_GUU_elongated + 2 W_charged_in_tRNA_Trp_UGG_elongated + 4 Y_charged_in_tRNA_Tyr_UAC_elongated + 13 Y_charged_in_tRNA_Tyr_UAU_elongated + TU1G1R_26_llmg_0025_initiated => 387 H2O + TU1G1R_26_llmg_0025_elongated | cytosol | - | ribosome_70S_c | -
R_translation_termination_TU1G1R_26_llmg_0025 | H2O + GTP C10H12N5O14P3 + TU1G1R_26_llmg_0025_elongated => H+ + Phosphate + GDP C10H12N5O11P2 + llmg_0025_nascent | cytosol | - | RFRrf_UAA_UAG_Enzyme_c | -
R_translation_elongation_TU1G1R_270_llmg_0191 | 2 A_charged_in_tRNA_Ala_GCA_elongated + A_charged_in_tRNA_Ala_GCG_elongated + 6 A_charged_in_tRNA_Ala_GCU_elongated + D_charged_in_tRNA_Asp_GAC_elongated + 7 D_charged_in_tRNA_Asp_GAU_elongated + 13 E_charged_in_tRNA_Glu_GAA_elongated + 2 E_charged_in_tRNA_Glu_GAG_elongated + 3 F_charged_in_tRNA_Phe_UUC_elongated + 4 F_charged_in_tRNA_Phe_UUU_elongated + 6 G_charged_in_tRNA_Gly_GGA_elongated + 3 G_charged_in_tRNA_Gly_GGC_elongated + 2 G_charged_in_tRNA_Gly_GGG_elongated + 5 G_charged_in_tRNA_Gly_GGU_elongated + H_charged_in_tRNA_His_CAC_elongated + H_charged_in_tRNA_His_CAU_elongated + 3 I_charged_in_tRNA_Ile_AUC_elongated + 4 I_charged_in_tRNA_Ile_AUU_elongated + 9 K_charged_in_tRNA_Lys_AAA_elongated + 2 K_charged_in_tRNA_Lys_AAG_elongated + L_charged_in_tRNA_Leu_CUU_elongated + 6 L_charged_in_tRNA_Leu_UUA_elongated + L_charged_in_tRNA_Leu_UUG_elongated + 6 charged_in_tRNA_Met_AUG_elongated + N_charged_in_tRNA_Asn_AAC_elongated + 8 N_charged_in_tRNA_Asn_AAU_elongated + 3 P_charged_in_tRNA_Pro_CCA_elongated + 3 P_charged_in_tRNA_Pro_CCU_elongated + 3 Q_charged_in_tRNA_Gln_CAA_elongated + Q_charged_in_tRNA_Gln_CAG_elongated + R_charged_in_tRNA_Arg_CGA_elongated + 2 R_charged_in_tRNA_Arg_CGC_elongated + 5 R_charged_in_tRNA_Arg_CGU_elongated + 4 S_charged_in_tRNA_Ser_UCA_elongated + 2 S_charged_in_tRNA_Ser_UCG_elongated + 4 T_charged_in_tRNA_Thr_ACA_elongated + T_charged_in_tRNA_Thr_ACG_elongated + 2 T_charged_in_tRNA_Thr_ACU_elongated + 3 V_charged_in_tRNA_Val_GUA_elongated + V_charged_in_tRNA_Val_GUC_elongated + V_charged_in_tRNA_Val_GUG_elongated + 8 V_charged_in_tRNA_Val_GUU_elongated + 7 Y_charged_in_tRNA_Tyr_UAU_elongated + TU1G1R_270_llmg_0191_initiated => 149 H2O + TU1G1R_270_llmg_0191_elongated | cytosol | - | ribosome_70S_c | -
R_translation_termination_TU1G1R_270_llmg_0191 | H2O + GTP C10H12N5O14P3 + TU1G1R_270_llmg_0191_elongated => H+ + Phosphate + GDP C10H12N5O11P2 + llmg_0191_nascent | cytosol | - | RFRrf_UAA_UAG_Enzyme_c | -
R_translation_elongation_TU1G1R_2738_llmg_2272 | 11 A_charged_in_tRNA_Ala_GCA_elongated + A_charged_in_tRNA_Ala_GCC_elongated + 6 A_charged_in_tRNA_Ala_GCG_elongated + 11 A_charged_in_tRNA_Ala_GCU_elongated + 4 D_charged_in_tRNA_Asp_GAC_elongated + 20 D_charged_in_tRNA_Asp_GAU_elongated + 24 E_charged_in_tRNA_Glu_GAA_elongated + 4 E_charged_in_tRNA_Glu_GAG_elongated + 8 F_charged_in_tRNA_Phe_UUC_elongated + 38 F_charged_in_tRNA_Phe_UUU_elongated + 11 G_charged_in_tRNA_Gly_GGA_elongated + 6 G_charged_in_tRNA_Gly_GGC_elongated + 6 G_charged_in_tRNA_Gly_GGG_elongated + 6 G_charged_in_tRNA_Gly_GGU_elongated + 6 H_charged_in_tRNA_His_CAU_elongated + 7 I_charged_in_tRNA_Ile_AUA_elongated + 8 I_charged_in_tRNA_Ile_AUC_elongated + 41 I_charged_in_tRNA_Ile_AUU_elongated + 37 K_charged_in_tRNA_Lys_AAA_elongated + 9 K_charged_in_tRNA_Lys_AAG_elongated + 7 L_charged_in_tRNA_Leu_CUA_elongated + L_charged_in_tRNA_Leu_CUC_elongated + 6 L_charged_in_tRNA_Leu_CUG_elongated + 20 L_charged_in_tRNA_Leu_CUU_elongated + 26 L_charged_in_tRNA_Leu_UUA_elongated + 25 L_charged_in_tRNA_Leu_UUG_elongated + 18 charged_in_tRNA_Met_AUG_elongated + 3 N_charged_in_tRNA_Asn_AAC_elongated + 18 N_charged_in_tRNA_Asn_AAU_elongated + 8 P_charged_in_tRNA_Pro_CCA_elongated + 3 P_charged_in_tRNA_Pro_CCC_elongated + 7 P_charged_in_tRNA_Pro_CCG_elongated + 5 P_charged_in_tRNA_Pro_CCU_elongated + 18 Q_charged_in_tRNA_Gln_CAA_elongated + 4 Q_charged_in_tRNA_Gln_CAG_elongated + 9 R_charged_in_tRNA_Arg_AGA_elongated + 4 R_charged_in_tRNA_Arg_CGA_elongated + R_charged_in_tRNA_Arg_CGC_elongated + R_charged_in_tRNA_Arg_CGG_elongated + 3 R_charged_in_tRNA_Arg_CGU_elongated + 3 S_charged_in_tRNA_Ser_AGC_elongated + 17 S_charged_in_tRNA_Ser_AGU_elongated + 7 S_charged_in_tRNA_Ser_UCA_elongated + 2 S_charged_in_tRNA_Ser_UCC_elongated + 3 S_charged_in_tRNA_Ser_UCG_elongated + 12 S_charged_in_tRNA_Ser_UCU_elongated + 10 T_charged_in_tRNA_Thr_ACA_elongated + 3 T_charged_in_tRNA_Thr_ACC_elongated + 6 T_charged_in_tRNA_Thr_ACG_elongated + 13 T_charged_in_tRNA_Thr_ACU_elongated + 2 V_charged_in_tRNA_Val_GUA_elongated + 7 V_charged_in_tRNA_Val_GUC_elongated + 8 V_charged_in_tRNA_Val_GUG_elongated + 21 V_charged_in_tRNA_Val_GUU_elongated + 6 W_charged_in_tRNA_Trp_UGG_elongated + Y_charged_in_tRNA_Tyr_UAC_elongated + 19 Y_charged_in_tRNA_Tyr_UAU_elongated + TU1G1R_2738_llmg_2272_initiated => 591 H2O + TU1G1R_2738_llmg_2272_elongated | cytosol | - | ribosome_70S_c | -
R_translation_termination_TU1G1R_2738_llmg_2272 | H2O + GTP C10H12N5O14P3 + TU1G1R_2738_llmg_2272_elongated => H+ + Phosphate + GDP C10H12N5O11P2 + llmg_2272_nascent | cytosol | - | RFRrf_UAA_UAG_Enzyme_c | -
R_translation_elongation_TU1G1R_2744_llmg_2276 | 15 A_charged_in_tRNA_Ala_GCA_elongated + 2 A_charged_in_tRNA_Ala_GCG_elongated + 19 A_charged_in_tRNA_Ala_GCU_elongated + 10 D_charged_in_tRNA_Asp_GAC_elongated + 3 D_charged_in_tRNA_Asp_GAU_elongated + 11 E_charged_in_tRNA_Glu_GAA_elongated + 5 F_charged_in_tRNA_Phe_UUC_elongated + 3 F_charged_in_tRNA_Phe_UUU_elongated + 4 G_charged_in_tRNA_Gly_GGA_elongated + 15 G_charged_in_tRNA_Gly_GGU_elongated + H_charged_in_tRNA_His_CAU_elongated + 7 I_charged_in_tRNA_Ile_AUC_elongated + 2 I_charged_in_tRNA_Ile_AUU_elongated + 24 K_charged_in_tRNA_Lys_AAA_elongated + L_charged_in_tRNA_Leu_CUC_elongated + 7 L_charged_in_tRNA_Leu_CUU_elongated + L_charged_in_tRNA_Leu_UUA_elongated + 4 L_charged_in_tRNA_Leu_UUG_elongated + 6 charged_in_tRNA_Met_AUG_elongated + 11 N_charged_in_tRNA_Asn_AAC_elongated + 3 P_charged_in_tRNA_Pro_CCA_elongated + 5 P_charged_in_tRNA_Pro_CCU_elongated + 2 Q_charged_in_tRNA_Gln_CAA_elongated + R_charged_in_tRNA_Arg_CGC_elongated + 6 R_charged_in_tRNA_Arg_CGU_elongated + S_charged_in_tRNA_Ser_AGC_elongated + S_charged_in_tRNA_Ser_AGU_elongated + 5 S_charged_in_tRNA_Ser_UCA_elongated + 4 S_charged_in_tRNA_Ser_UCU_elongated + 8 T_charged_in_tRNA_Thr_ACA_elongated + 9 T_charged_in_tRNA_Thr_ACU_elongated + 7 V_charged_in_tRNA_Val_GUA_elongated + V_charged_in_tRNA_Val_GUC_elongated + 19 V_charged_in_tRNA_Val_GUU_elongated + W_charged_in_tRNA_Trp_UGG_elongated + 4 Y_charged_in_tRNA_Tyr_UAC_elongated + TU1G1R_2744_llmg_2276_initiated => 228 H2O + TU1G1R_2744_llmg_2276_elongated | cytosol | - | ribosome_70S_c | -
R_translation_termination_TU1G1R_2744_llmg_2276 | H2O + GTP C10H12N5O14P3 + TU1G1R_2744_llmg_2276_elongated => H+ + Phosphate + GDP C10H12N5O11P2 + llmg_2276_nascent | cytosol | - | RFRrf_UAA_UAG_Enzyme_c | -
R_translation_elongation_TU1G1R_2746_llmg_2277 | 12 A_charged_in_tRNA_Ala_GCA_elongated + A_charged_in_tRNA_Ala_GCC_elongated + 7 A_charged_in_tRNA_Ala_GCU_elongated + 4 D_charged_in_tRNA_Asp_GAC_elongated + D_charged_in_tRNA_Asp_GAU_elongated + 7 E_charged_in_tRNA_Glu_GAA_elongated + 5 F_charged_in_tRNA_Phe_UUC_elongated + 2 G_charged_in_tRNA_Gly_GGA_elongated + 9 G_charged_in_tRNA_Gly_GGU_elongated + 7 I_charged_in_tRNA_Ile_AUC_elongated + 2 I_charged_in_tRNA_Ile_AUU_elongated + 15 K_charged_in_tRNA_Lys_AAA_elongated + K_charged_in_tRNA_Lys_AAG_elongated + L_charged_in_tRNA_Leu_CUC_elongated + 3 L_charged_in_tRNA_Leu_CUU_elongated + L_charged_in_tRNA_Leu_UUA_elongated + 2 L_charged_in_tRNA_Leu_UUG_elongated + 6 charged_in_tRNA_Met_AUG_elongated + 2 N_charged_in_tRNA_Asn_AAC_elongated + 2 N_charged_in_tRNA_Asn_AAU_elongated + 6 P_charged_in_tRNA_Pro_CCA_elongated + 4 P_charged_in_tRNA_Pro_CCU_elongated + 6 Q_charged_in_tRNA_Gln_CAA_elongated + R_charged_in_tRNA_Arg_CGU_elongated + 5 S_charged_in_tRNA_Ser_UCA_elongated + 2 S_charged_in_tRNA_Ser_UCU_elongated + 7 T_charged_in_tRNA_Thr_ACA_elongated + 5 T_charged_in_tRNA_Thr_ACU_elongated + V_charged_in_tRNA_Val_GUA_elongated + 12 V_charged_in_tRNA_Val_GUU_elongated + Y_charged_in_tRNA_Tyr_UAU_elongated + TU1G1R_2746_llmg_2277_initiated => 140 H2O + TU1G1R_2746_llmg_2277_elongated | cytosol | - | ribosome_70S_c | -
R_translation_termination_TU1G1R_2746_llmg_2277 | H2O + GTP C10H12N5O14P3 + TU1G1R_2746_llmg_2277_elongated => H+ + Phosphate + GDP C10H12N5O11P2 + llmg_2277_nascent | cytosol | - | RFRrf_UAA_UAG_Enzyme_c | -
R_translation_elongation_TU1G1R_274_llmg_0194 | 4 A_charged_in_tRNA_Ala_GCA_elongated + 5 A_charged_in_tRNA_Ala_GCC_elongated + 4 A_charged_in_tRNA_Ala_GCG_elongated + 10 A_charged_in_tRNA_Ala_GCU_elongated + 2 C_charged_in_tRNA_Cys_UGC_elongated + 5 C_charged_in_tRNA_Cys_UGU_elongated + 2 D_charged_in_tRNA_Asp_GAC_elongated + 17 D_charged_in_tRNA_Asp_GAU_elongated + 24 E_charged_in_tRNA_Glu_GAA_elongated + 4 E_charged_in_tRNA_Glu_GAG_elongated + 4 F_charged_in_tRNA_Phe_UUC_elongated + 9 F_charged_in_tRNA_Phe_UUU_elongated + 8 G_charged_in_tRNA_Gly_GGA_elongated + 2 G_charged_in_tRNA_Gly_GGC_elongated + 8 G_charged_in_tRNA_Gly_GGU_elongated + 7 H_charged_in_tRNA_His_CAU_elongated + I_charged_in_tRNA_Ile_AUA_elongated + 9 I_charged_in_tRNA_Ile_AUC_elongated + 17 I_charged_in_tRNA_Ile_AUU_elongated + 18 K_charged_in_tRNA_Lys_AAA_elongated + 6 K_charged_in_tRNA_Lys_AAG_elongated + L_charged_in_tRNA_Leu_CUA_elongated + 3 L_charged_in_tRNA_Leu_CUC_elongated + L_charged_in_tRNA_Leu_CUG_elongated + 7 L_charged_in_tRNA_Leu_CUU_elongated + 8 L_charged_in_tRNA_Leu_UUA_elongated + 12 L_charged_in_tRNA_Leu_UUG_elongated + 11 charged_in_tRNA_Met_AUG_elongated + 4 N_charged_in_tRNA_Asn_AAC_elongated + 20 N_charged_in_tRNA_Asn_AAU_elongated + 4 P_charged_in_tRNA_Pro_CCA_elongated + 2 P_charged_in_tRNA_Pro_CCG_elongated + 4 P_charged_in_tRNA_Pro_CCU_elongated + 14 Q_charged_in_tRNA_Gln_CAA_elongated + Q_charged_in_tRNA_Gln_CAG_elongated + R_charged_in_tRNA_Arg_AGA_elongated + 3 R_charged_in_tRNA_Arg_CGA_elongated + 3 R_charged_in_tRNA_Arg_CGC_elongated + R_charged_in_tRNA_Arg_CGG_elongated + 12 R_charged_in_tRNA_Arg_CGU_elongated + 2 S_charged_in_tRNA_Ser_AGC_elongated + S_charged_in_tRNA_Ser_AGU_elongated + 5 S_charged_in_tRNA_Ser_UCA_elongated + S_charged_in_tRNA_Ser_UCC_elongated + S_charged_in_tRNA_Ser_UCG_elongated + 9 S_charged_in_tRNA_Ser_UCU_elongated + 12 T_charged_in_tRNA_Thr_ACA_elongated + 3 T_charged_in_tRNA_Thr_ACC_elongated + T_charged_in_tRNA_Thr_ACG_elongated + 7 T_charged_in_tRNA_Thr_ACU_elongated + 3 V_charged_in_tRNA_Val_GUA_elongated + 4 V_charged_in_tRNA_Val_GUC_elongated + 7 V_charged_in_tRNA_Val_GUG_elongated + 13 V_charged_in_tRNA_Val_GUU_elongated + 3 W_charged_in_tRNA_Trp_UGG_elongated + 3 Y_charged_in_tRNA_Tyr_UAC_elongated + 11 Y_charged_in_tRNA_Tyr_UAU_elongated + TU1G1R_274_llmg_0194_initiated => 364 H2O + TU1G1R_274_llmg_0194_elongated | cytosol | - | ribosome_70S_c | -
R_translation_termination_TU1G1R_274_llmg_0194 | H2O + GTP C10H12N5O14P3 + TU1G1R_274_llmg_0194_elongated => H+ + Phosphate + GDP C10H12N5O11P2 + llmg_0194_nascent | cytosol | - | RFRrf_UAA_UAG_Enzyme_c | -
R_translation_elongation_TU1G1R_2750_llmg_2281 | 6 A_charged_in_tRNA_Ala_GCA_elongated + 2 A_charged_in_tRNA_Ala_GCC_elongated + 2 A_charged_in_tRNA_Ala_GCU_elongated + 2 C_charged_in_tRNA_Cys_UGU_elongated + 4 D_charged_in_tRNA_Asp_GAC_elongated + 6 D_charged_in_tRNA_Asp_GAU_elongated + 19 E_charged_in_tRNA_Glu_GAA_elongated + E_charged_in_tRNA_Glu_GAG_elongated + 2 F_charged_in_tRNA_Phe_UUC_elongated + 9 F_charged_in_tRNA_Phe_UUU_elongated + 5 G_charged_in_tRNA_Gly_GGA_elongated + G_charged_in_tRNA_Gly_GGC_elongated + G_charged_in_tRNA_Gly_GGG_elongated + 4 G_charged_in_tRNA_Gly_GGU_elongated + 2 H_charged_in_tRNA_His_CAC_elongated + 2 H_charged_in_tRNA_His_CAU_elongated + I_charged_in_tRNA_Ile_AUA_elongated + I_charged_in_tRNA_Ile_AUC_elongated + 8 I_charged_in_tRNA_Ile_AUU_elongated + 9 K_charged_in_tRNA_Lys_AAA_elongated + 2 K_charged_in_tRNA_Lys_AAG_elongated + 2 L_charged_in_tRNA_Leu_CUG_elongated + 2 L_charged_in_tRNA_Leu_CUU_elongated + L_charged_in_tRNA_Leu_UUA_elongated + 2 L_charged_in_tRNA_Leu_UUG_elongated + 2 charged_in_tRNA_Met_AUG_elongated + 2 N_charged_in_tRNA_Asn_AAC_elongated + 7 N_charged_in_tRNA_Asn_AAU_elongated + 6 P_charged_in_tRNA_Pro_CCA_elongated + P_charged_in_tRNA_Pro_CCC_elongated + 9 Q_charged_in_tRNA_Gln_CAA_elongated + Q_charged_in_tRNA_Gln_CAG_elongated + 2 R_charged_in_tRNA_Arg_AGA_elongated + R_charged_in_tRNA_Arg_CGA_elongated + R_charged_in_tRNA_Arg_CGC_elongated + 2 R_charged_in_tRNA_Arg_CGU_elongated + S_charged_in_tRNA_Ser_AGC_elongated + 5 S_charged_in_tRNA_Ser_AGU_elongated + S_charged_in_tRNA_Ser_UCA_elongated + S_charged_in_tRNA_Ser_UCG_elongated + S_charged_in_tRNA_Ser_UCU_elongated + 8 T_charged_in_tRNA_Thr_ACA_elongated + T_charged_in_tRNA_Thr_ACC_elongated + T_charged_in_tRNA_Thr_ACG_elongated + 2 T_charged_in_tRNA_Thr_ACU_elongated + 3 V_charged_in_tRNA_Val_GUA_elongated + V_charged_in_tRNA_Val_GUC_elongated + V_charged_in_tRNA_Val_GUG_elongated + 4 V_charged_in_tRNA_Val_GUU_elongated + 4 W_charged_in_tRNA_Trp_UGG_elongated + 3 Y_charged_in_tRNA_Tyr_UAC_elongated + 5 Y_charged_in_tRNA_Tyr_UAU_elongated + TU1G1R_2750_llmg_2281_initiated => 172 H2O + TU1G1R_2750_llmg_2281_elongated | cytosol | - | ribosome_70S_c | -
R_translation_termination_TU1G1R_2750_llmg_2281 | H2O + GTP C10H12N5O14P3 + TU1G1R_2750_llmg_2281_elongated => H+ + Phosphate + GDP C10H12N5O11P2 + llmg_2281_nascent | cytosol | - | RFRrf_UAA_UAG_Enzyme_c | -
R_translation_elongation_TU1G1R_2756_llmg_2284 | 9 A_charged_in_tRNA_Ala_GCA_elongated + A_charged_in_tRNA_Ala_GCC_elongated + 3 A_charged_in_tRNA_Ala_GCG_elongated + 6 A_charged_in_tRNA_Ala_GCU_elongated + 5 D_charged_in_tRNA_Asp_GAC_elongated + 10 D_charged_in_tRNA_Asp_GAU_elongated + 17 E_charged_in_tRNA_Glu_GAA_elongated + E_charged_in_tRNA_Glu_GAG_elongated + F_charged_in_tRNA_Phe_UUU_elongated + 2 G_charged_in_tRNA_Gly_GGA_elongated + 4 G_charged_in_tRNA_Gly_GGU_elongated + 2 H_charged_in_tRNA_His_CAC_elongated + 6 I_charged_in_tRNA_Ile_AUC_elongated + 8 I_charged_in_tRNA_Ile_AUU_elongated + 16 K_charged_in_tRNA_Lys_AAA_elongated + L_charged_in_tRNA_Leu_CUC_elongated + 7 L_charged_in_tRNA_Leu_CUU_elongated + 4 L_charged_in_tRNA_Leu_UUA_elongated + 8 L_charged_in_tRNA_Leu_UUG_elongated + 5 charged_in_tRNA_Met_AUG_elongated + N_charged_in_tRNA_Asn_AAC_elongated + 5 N_charged_in_tRNA_Asn_AAU_elongated + 5 P_charged_in_tRNA_Pro_CCA_elongated + P_charged_in_tRNA_Pro_CCU_elongated + 4 Q_charged_in_tRNA_Gln_CAA_elongated + Q_charged_in_tRNA_Gln_CAG_elongated + R_charged_in_tRNA_Arg_AGA_elongated + R_charged_in_tRNA_Arg_CGA_elongated + 3 R_charged_in_tRNA_Arg_CGC_elongated + R_charged_in_tRNA_Arg_CGG_elongated + 8 R_charged_in_tRNA_Arg_CGU_elongated + 2 S_charged_in_tRNA_Ser_AGU_elongated + 7 S_charged_in_tRNA_Ser_UCA_elongated + S_charged_in_tRNA_Ser_UCU_elongated + 6 T_charged_in_tRNA_Thr_ACA_elongated + T_charged_in_tRNA_Thr_ACG_elongated + 3 T_charged_in_tRNA_Thr_ACU_elongated + 3 V_charged_in_tRNA_Val_GUA_elongated + 3 V_charged_in_tRNA_Val_GUC_elongated + 2 V_charged_in_tRNA_Val_GUG_elongated + 5 V_charged_in_tRNA_Val_GUU_elongated + 2 Y_charged_in_tRNA_Tyr_UAC_elongated + 2 Y_charged_in_tRNA_Tyr_UAU_elongated + TU1G1R_2756_llmg_2284_initiated => 184 H2O + TU1G1R_2756_llmg_2284_elongated | cytosol | - | ribosome_70S_c | -
R_translation_termination_TU1G1R_2756_llmg_2284 | H2O + GTP C10H12N5O14P3 + TU1G1R_2756_llmg_2284_elongated => H+ + Phosphate + GDP C10H12N5O11P2 + llmg_2284_nascent | cytosol | - | RFRrf_UAA_UAG_Enzyme_c | -
R_translation_elongation_TU1G1R_2758_llmg_2285 | 7 A_charged_in_tRNA_Ala_GCA_elongated + 2 A_charged_in_tRNA_Ala_GCC_elongated + A_charged_in_tRNA_Ala_GCG_elongated + 17 A_charged_in_tRNA_Ala_GCU_elongated + C_charged_in_tRNA_Cys_UGC_elongated + 5 D_charged_in_tRNA_Asp_GAC_elongated + 7 D_charged_in_tRNA_Asp_GAU_elongated + 20 E_charged_in_tRNA_Glu_GAA_elongated + E_charged_in_tRNA_Glu_GAG_elongated + 5 F_charged_in_tRNA_Phe_UUC_elongated + 2 F_charged_in_tRNA_Phe_UUU_elongated + 10 G_charged_in_tRNA_Gly_GGA_elongated + 3 G_charged_in_tRNA_Gly_GGC_elongated + 2 G_charged_in_tRNA_Gly_GGG_elongated + 9 G_charged_in_tRNA_Gly_GGU_elongated + 5 H_charged_in_tRNA_His_CAU_elongated + 2 I_charged_in_tRNA_Ile_AUC_elongated + 13 I_charged_in_tRNA_Ile_AUU_elongated + 12 K_charged_in_tRNA_Lys_AAA_elongated + K_charged_in_tRNA_Lys_AAG_elongated + L_charged_in_tRNA_Leu_CUA_elongated + L_charged_in_tRNA_Leu_CUC_elongated + 6 L_charged_in_tRNA_Leu_CUU_elongated + 4 L_charged_in_tRNA_Leu_UUA_elongated + 5 L_charged_in_tRNA_Leu_UUG_elongated + 11 charged_in_tRNA_Met_AUG_elongated + 3 N_charged_in_tRNA_Asn_AAC_elongated + 7 N_charged_in_tRNA_Asn_AAU_elongated + P_charged_in_tRNA_Pro_CCA_elongated + 4 P_charged_in_tRNA_Pro_CCU_elongated + 3 Q_charged_in_tRNA_Gln_CAA_elongated + Q_charged_in_tRNA_Gln_CAG_elongated + R_charged_in_tRNA_Arg_CGA_elongated + 3 R_charged_in_tRNA_Arg_CGC_elongated + 8 R_charged_in_tRNA_Arg_CGU_elongated + 2 S_charged_in_tRNA_Ser_AGU_elongated + 5 S_charged_in_tRNA_Ser_UCA_elongated + S_charged_in_tRNA_Ser_UCG_elongated + S_charged_in_tRNA_Ser_UCU_elongated + 9 T_charged_in_tRNA_Thr_ACA_elongated + 2 T_charged_in_tRNA_Thr_ACC_elongated + T_charged_in_tRNA_Thr_ACG_elongated + 4 T_charged_in_tRNA_Thr_ACU_elongated + V_charged_in_tRNA_Val_GUA_elongated + 3 V_charged_in_tRNA_Val_GUC_elongated + V_charged_in_tRNA_Val_GUG_elongated + 17 V_charged_in_tRNA_Val_GUU_elongated + W_charged_in_tRNA_Trp_UGG_elongated + 2 Y_charged_in_tRNA_Tyr_UAC_elongated + 3 Y_charged_in_tRNA_Tyr_UAU_elongated + TU1G1R_2758_llmg_2285_initiated => 237 H2O + TU1G1R_2758_llmg_2285_elongated | cytosol | - | ribosome_70S_c | -
R_translation_termination_TU1G1R_2758_llmg_2285 | H2O + GTP C10H12N5O14P3 + TU1G1R_2758_llmg_2285_elongated => H+ + Phosphate + GDP C10H12N5O11P2 + llmg_2285_nascent | cytosol | - | RFRrf_UAA_UAG_Enzyme_c | -
R_translation_elongation_TU1G1R_2762_llmg_2288 | 9 A_charged_in_tRNA_Ala_GCA_elongated + 6 A_charged_in_tRNA_Ala_GCC_elongated + 6 A_charged_in_tRNA_Ala_GCG_elongated + 17 A_charged_in_tRNA_Ala_GCU_elongated + 5 D_charged_in_tRNA_Asp_GAC_elongated + 14 D_charged_in_tRNA_Asp_GAU_elongated + 27 E_charged_in_tRNA_Glu_GAA_elongated + 7 E_charged_in_tRNA_Glu_GAG_elongated + 6 F_charged_in_tRNA_Phe_UUC_elongated + 9 F_charged_in_tRNA_Phe_UUU_elongated + 13 G_charged_in_tRNA_Gly_GGA_elongated + 4 G_charged_in_tRNA_Gly_GGC_elongated + 8 G_charged_in_tRNA_Gly_GGG_elongated + 6 G_charged_in_tRNA_Gly_GGU_elongated + 2 H_charged_in_tRNA_His_CAC_elongated + 8 H_charged_in_tRNA_His_CAU_elongated + 2 I_charged_in_tRNA_Ile_AUA_elongated + 4 I_charged_in_tRNA_Ile_AUC_elongated + 24 I_charged_in_tRNA_Ile_AUU_elongated + 21 K_charged_in_tRNA_Lys_AAA_elongated + 3 K_charged_in_tRNA_Lys_AAG_elongated + L_charged_in_tRNA_Leu_CUA_elongated + 5 L_charged_in_tRNA_Leu_CUC_elongated + 2 L_charged_in_tRNA_Leu_CUG_elongated + 11 L_charged_in_tRNA_Leu_CUU_elongated + 11 L_charged_in_tRNA_Leu_UUA_elongated + 5 L_charged_in_tRNA_Leu_UUG_elongated + 11 charged_in_tRNA_Met_AUG_elongated + 6 N_charged_in_tRNA_Asn_AAC_elongated + 9 N_charged_in_tRNA_Asn_AAU_elongated + 6 P_charged_in_tRNA_Pro_CCA_elongated + P_charged_in_tRNA_Pro_CCC_elongated + 2 P_charged_in_tRNA_Pro_CCG_elongated + 6 P_charged_in_tRNA_Pro_CCU_elongated + 8 Q_charged_in_tRNA_Gln_CAA_elongated + 3 R_charged_in_tRNA_Arg_AGA_elongated + R_charged_in_tRNA_Arg_CGG_elongated + 11 R_charged_in_tRNA_Arg_CGU_elongated + 2 S_charged_in_tRNA_Ser_AGC_elongated + 3 S_charged_in_tRNA_Ser_AGU_elongated + 11 S_charged_in_tRNA_Ser_UCA_elongated + S_charged_in_tRNA_Ser_UCC_elongated + S_charged_in_tRNA_Ser_UCG_elongated + 8 S_charged_in_tRNA_Ser_UCU_elongated + 9 T_charged_in_tRNA_Thr_ACA_elongated + T_charged_in_tRNA_Thr_ACC_elongated + 5 T_charged_in_tRNA_Thr_ACG_elongated + 6 T_charged_in_tRNA_Thr_ACU_elongated + 6 V_charged_in_tRNA_Val_GUA_elongated + 6 V_charged_in_tRNA_Val_GUC_elongated + 7 V_charged_in_tRNA_Val_GUG_elongated + 14 V_charged_in_tRNA_Val_GUU_elongated + 2 W_charged_in_tRNA_Trp_UGG_elongated + Y_charged_in_tRNA_Tyr_UAC_elongated + 11 Y_charged_in_tRNA_Tyr_UAU_elongated + TU1G1R_2762_llmg_2288_initiated => 394 H2O + TU1G1R_2762_llmg_2288_elongated | cytosol | - | ribosome_70S_c | -
R_translation_termination_TU1G1R_2762_llmg_2288 | H2O + GTP C10H12N5O14P3 + TU1G1R_2762_llmg_2288_elongated => H+ + Phosphate + GDP C10H12N5O11P2 + llmg_2288_nascent | cytosol | - | RFRrf_UAA_UAG_Enzyme_c | -
R_translation_elongation_TU1G1R_2762_llmg_2289 | 12 A_charged_in_tRNA_Ala_GCA_elongated + 4 A_charged_in_tRNA_Ala_GCC_elongated + 2 A_charged_in_tRNA_Ala_GCG_elongated + 17 A_charged_in_tRNA_Ala_GCU_elongated + 3 D_charged_in_tRNA_Asp_GAC_elongated + 20 D_charged_in_tRNA_Asp_GAU_elongated + 32 E_charged_in_tRNA_Glu_GAA_elongated + 4 E_charged_in_tRNA_Glu_GAG_elongated + 5 F_charged_in_tRNA_Phe_UUC_elongated + 11 F_charged_in_tRNA_Phe_UUU_elongated + 11 G_charged_in_tRNA_Gly_GGA_elongated + 5 G_charged_in_tRNA_Gly_GGC_elongated + 4 G_charged_in_tRNA_Gly_GGG_elongated + 11 G_charged_in_tRNA_Gly_GGU_elongated + 2 H_charged_in_tRNA_His_CAC_elongated + 5 H_charged_in_tRNA_His_CAU_elongated + I_charged_in_tRNA_Ile_AUA_elongated + 4 I_charged_in_tRNA_Ile_AUC_elongated + 20 I_charged_in_tRNA_Ile_AUU_elongated + 28 K_charged_in_tRNA_Lys_AAA_elongated + K_charged_in_tRNA_Lys_AAG_elongated + L_charged_in_tRNA_Leu_CUA_elongated + L_charged_in_tRNA_Leu_CUC_elongated + 11 L_charged_in_tRNA_Leu_CUU_elongated + 6 L_charged_in_tRNA_Leu_UUA_elongated + 12 L_charged_in_tRNA_Leu_UUG_elongated + 13 charged_in_tRNA_Met_AUG_elongated + 2 N_charged_in_tRNA_Asn_AAC_elongated + 9 N_charged_in_tRNA_Asn_AAU_elongated + 8 P_charged_in_tRNA_Pro_CCA_elongated + 9 P_charged_in_tRNA_Pro_CCU_elongated + 8 Q_charged_in_tRNA_Gln_CAA_elongated + 2 R_charged_in_tRNA_Arg_CGA_elongated + 6 R_charged_in_tRNA_Arg_CGC_elongated + R_charged_in_tRNA_Arg_CGG_elongated + 3 R_charged_in_tRNA_Arg_CGU_elongated + S_charged_in_tRNA_Ser_AGC_elongated + 13 S_charged_in_tRNA_Ser_UCA_elongated + S_charged_in_tRNA_Ser_UCC_elongated + S_charged_in_tRNA_Ser_UCG_elongated + 7 S_charged_in_tRNA_Ser_UCU_elongated + 13 T_charged_in_tRNA_Thr_ACA_elongated + 3 T_charged_in_tRNA_Thr_ACC_elongated + 2 T_charged_in_tRNA_Thr_ACG_elongated + 7 T_charged_in_tRNA_Thr_ACU_elongated + 10 V_charged_in_tRNA_Val_GUA_elongated + 3 V_charged_in_tRNA_Val_GUC_elongated + 4 V_charged_in_tRNA_Val_GUG_elongated + 22 V_charged_in_tRNA_Val_GUU_elongated + 2 W_charged_in_tRNA_Trp_UGG_elongated + 11 Y_charged_in_tRNA_Tyr_UAU_elongated + TU1G1R_2762_llmg_2289_initiated => 394 H2O + TU1G1R_2762_llmg_2289_elongated | cytosol | - | ribosome_70S_c | -
R_translation_termination_TU1G1R_2762_llmg_2289 | H2O + GTP C10H12N5O14P3 + TU1G1R_2762_llmg_2289_elongated => H+ + Phosphate + GDP C10H12N5O11P2 + llmg_2289_nascent | cytosol | - | RFRrf_UAA_UAG_Enzyme_c | -
R_translation_elongation_TU1G1R_2774_llmg_2299 | 5 A_charged_in_tRNA_Ala_GCA_elongated + 5 A_charged_in_tRNA_Ala_GCC_elongated + 20 A_charged_in_tRNA_Ala_GCU_elongated + C_charged_in_tRNA_Cys_UGC_elongated + 4 C_charged_in_tRNA_Cys_UGU_elongated + 8 D_charged_in_tRNA_Asp_GAC_elongated + 10 D_charged_in_tRNA_Asp_GAU_elongated + 16 E_charged_in_tRNA_Glu_GAA_elongated + 5 E_charged_in_tRNA_Glu_GAG_elongated + 7 F_charged_in_tRNA_Phe_UUC_elongated + 9 F_charged_in_tRNA_Phe_UUU_elongated + 17 G_charged_in_tRNA_Gly_GGA_elongated + 3 G_charged_in_tRNA_Gly_GGC_elongated + 4 G_charged_in_tRNA_Gly_GGG_elongated + 20 G_charged_in_tRNA_Gly_GGU_elongated + 3 H_charged_in_tRNA_His_CAC_elongated + 2 H_charged_in_tRNA_His_CAU_elongated + 13 I_charged_in_tRNA_Ile_AUC_elongated + 17 I_charged_in_tRNA_Ile_AUU_elongated + 16 K_charged_in_tRNA_Lys_AAA_elongated + K_charged_in_tRNA_Lys_AAG_elongated + 2 L_charged_in_tRNA_Leu_CUA_elongated + 2 L_charged_in_tRNA_Leu_CUC_elongated + 9 L_charged_in_tRNA_Leu_CUU_elongated + 6 L_charged_in_tRNA_Leu_UUA_elongated + 6 L_charged_in_tRNA_Leu_UUG_elongated + charged_in_tRNA_Met_AUG_elongated + 9 N_charged_in_tRNA_Asn_AAC_elongated + 9 N_charged_in_tRNA_Asn_AAU_elongated + 2 P_charged_in_tRNA_Pro_CCA_elongated + 6 P_charged_in_tRNA_Pro_CCU_elongated + 4 Q_charged_in_tRNA_Gln_CAA_elongated + 2 R_charged_in_tRNA_Arg_CGC_elongated + 5 R_charged_in_tRNA_Arg_CGU_elongated + S_charged_in_tRNA_Ser_AGC_elongated + 4 S_charged_in_tRNA_Ser_AGU_elongated + 9 S_charged_in_tRNA_Ser_UCA_elongated + 8 S_charged_in_tRNA_Ser_UCU_elongated + 3 T_charged_in_tRNA_Thr_ACA_elongated + 16 T_charged_in_tRNA_Thr_ACU_elongated + 5 V_charged_in_tRNA_Val_GUA_elongated + V_charged_in_tRNA_Val_GUC_elongated + 17 V_charged_in_tRNA_Val_GUU_elongated + 3 W_charged_in_tRNA_Trp_UGG_elongated + 2 Y_charged_in_tRNA_Tyr_UAC_elongated + 4 Y_charged_in_tRNA_Tyr_UAU_elongated + TU1G1R_2774_llmg_2299_initiated => 322 H2O + TU1G1R_2774_llmg_2299_elongated | cytosol | - | ribosome_70S_c | -
R_translation_termination_TU1G1R_2774_llmg_2299 | H2O + GTP C10H12N5O14P3 + TU1G1R_2774_llmg_2299_elongated => H+ + Phosphate + GDP C10H12N5O11P2 + llmg_2299_nascent | cytosol | - | RFRrf_UAA_UAG_Enzyme_c | -
R_translation_elongation_TU1G1R_2780_llmg_2307 | 20 A_charged_in_tRNA_Ala_GCA_elongated + 9 A_charged_in_tRNA_Ala_GCC_elongated + 5 A_charged_in_tRNA_Ala_GCG_elongated + 15 A_charged_in_tRNA_Ala_GCU_elongated + C_charged_in_tRNA_Cys_UGC_elongated + C_charged_in_tRNA_Cys_UGU_elongated + 3 D_charged_in_tRNA_Asp_GAC_elongated + 8 D_charged_in_tRNA_Asp_GAU_elongated + 6 E_charged_in_tRNA_Glu_GAA_elongated + 3 E_charged_in_tRNA_Glu_GAG_elongated + 7 F_charged_in_tRNA_Phe_UUC_elongated + 26 F_charged_in_tRNA_Phe_UUU_elongated + 15 G_charged_in_tRNA_Gly_GGA_elongated + 5 G_charged_in_tRNA_Gly_GGC_elongated + 7 G_charged_in_tRNA_Gly_GGG_elongated + 22 G_charged_in_tRNA_Gly_GGU_elongated + H_charged_in_tRNA_His_CAC_elongated + 3 H_charged_in_tRNA_His_CAU_elongated + 6 I_charged_in_tRNA_Ile_AUA_elongated + 5 I_charged_in_tRNA_Ile_AUC_elongated + 37 I_charged_in_tRNA_Ile_AUU_elongated + 19 K_charged_in_tRNA_Lys_AAA_elongated + 5 K_charged_in_tRNA_Lys_AAG_elongated + 9 L_charged_in_tRNA_Leu_CUA_elongated + 5 L_charged_in_tRNA_Leu_CUC_elongated + 5 L_charged_in_tRNA_Leu_CUG_elongated + 19 L_charged_in_tRNA_Leu_CUU_elongated + 13 L_charged_in_tRNA_Leu_UUA_elongated + 15 L_charged_in_tRNA_Leu_UUG_elongated + 20 charged_in_tRNA_Met_AUG_elongated + 3 N_charged_in_tRNA_Asn_AAC_elongated + 14 N_charged_in_tRNA_Asn_AAU_elongated + 3 P_charged_in_tRNA_Pro_CCA_elongated + P_charged_in_tRNA_Pro_CCG_elongated + 5 P_charged_in_tRNA_Pro_CCU_elongated + 9 Q_charged_in_tRNA_Gln_CAA_elongated + 3 Q_charged_in_tRNA_Gln_CAG_elongated + R_charged_in_tRNA_Arg_AGA_elongated + 3 R_charged_in_tRNA_Arg_CGA_elongated + R_charged_in_tRNA_Arg_CGC_elongated + R_charged_in_tRNA_Arg_CGG_elongated + 2 S_charged_in_tRNA_Ser_AGC_elongated + 8 S_charged_in_tRNA_Ser_AGU_elongated + 22 S_charged_in_tRNA_Ser_UCA_elongated + S_charged_in_tRNA_Ser_UCG_elongated + 2 S_charged_in_tRNA_Ser_UCU_elongated + 15 T_charged_in_tRNA_Thr_ACA_elongated + T_charged_in_tRNA_Thr_ACC_elongated + 3 T_charged_in_tRNA_Thr_ACG_elongated + 7 T_charged_in_tRNA_Thr_ACU_elongated + 12 V_charged_in_tRNA_Val_GUA_elongated + 9 V_charged_in_tRNA_Val_GUC_elongated + 7 V_charged_in_tRNA_Val_GUG_elongated + 17 V_charged_in_tRNA_Val_GUU_elongated + 15 W_charged_in_tRNA_Trp_UGG_elongated + 3 Y_charged_in_tRNA_Tyr_UAC_elongated + 13 Y_charged_in_tRNA_Tyr_UAU_elongated + TU1G1R_2780_llmg_2307_initiated => 496 H2O + TU1G1R_2780_llmg_2307_elongated | cytosol | - | ribosome_70S_c | -
R_translation_termination_TU1G1R_2780_llmg_2307 | H2O + GTP C10H12N5O14P3 + TU1G1R_2780_llmg_2307_elongated => H+ + Phosphate + GDP C10H12N5O11P2 + llmg_2307_nascent | cytosol | - | RFRrf_UAA_UAG_Enzyme_c | -
R_translation_elongation_TU1G1R_2784_llmg_2309 | 14 A_charged_in_tRNA_Ala_GCA_elongated + 3 A_charged_in_tRNA_Ala_GCC_elongated + 4 A_charged_in_tRNA_Ala_GCG_elongated + 10 A_charged_in_tRNA_Ala_GCU_elongated + 8 D_charged_in_tRNA_Asp_GAC_elongated + 9 D_charged_in_tRNA_Asp_GAU_elongated + 21 E_charged_in_tRNA_Glu_GAA_elongated + 3 E_charged_in_tRNA_Glu_GAG_elongated + 3 F_charged_in_tRNA_Phe_UUC_elongated + 8 F_charged_in_tRNA_Phe_UUU_elongated + 6 G_charged_in_tRNA_Gly_GGA_elongated + 2 G_charged_in_tRNA_Gly_GGC_elongated + 2 G_charged_in_tRNA_Gly_GGG_elongated + 12 G_charged_in_tRNA_Gly_GGU_elongated + H_charged_in_tRNA_His_CAU_elongated + I_charged_in_tRNA_Ile_AUA_elongated + 3 I_charged_in_tRNA_Ile_AUC_elongated + 15 I_charged_in_tRNA_Ile_AUU_elongated + 18 K_charged_in_tRNA_Lys_AAA_elongated + 3 K_charged_in_tRNA_Lys_AAG_elongated + L_charged_in_tRNA_Leu_CUA_elongated + L_charged_in_tRNA_Leu_CUC_elongated + 7 L_charged_in_tRNA_Leu_CUU_elongated + 7 L_charged_in_tRNA_Leu_UUA_elongated + 6 L_charged_in_tRNA_Leu_UUG_elongated + 11 charged_in_tRNA_Met_AUG_elongated + 5 N_charged_in_tRNA_Asn_AAC_elongated + 10 N_charged_in_tRNA_Asn_AAU_elongated + 12 P_charged_in_tRNA_Pro_CCA_elongated + P_charged_in_tRNA_Pro_CCC_elongated + 7 P_charged_in_tRNA_Pro_CCU_elongated + 10 Q_charged_in_tRNA_Gln_CAA_elongated + 2 Q_charged_in_tRNA_Gln_CAG_elongated + 3 R_charged_in_tRNA_Arg_AGA_elongated + R_charged_in_tRNA_Arg_CGA_elongated + 2 R_charged_in_tRNA_Arg_CGC_elongated + 6 R_charged_in_tRNA_Arg_CGU_elongated + S_charged_in_tRNA_Ser_AGC_elongated + 2 S_charged_in_tRNA_Ser_AGU_elongated + 5 S_charged_in_tRNA_Ser_UCA_elongated + S_charged_in_tRNA_Ser_UCG_elongated + 4 S_charged_in_tRNA_Ser_UCU_elongated + 12 T_charged_in_tRNA_Thr_ACA_elongated + T_charged_in_tRNA_Thr_ACC_elongated + 10 T_charged_in_tRNA_Thr_ACU_elongated + 9 V_charged_in_tRNA_Val_GUA_elongated + 4 V_charged_in_tRNA_Val_GUC_elongated + 3 V_charged_in_tRNA_Val_GUG_elongated + 16 V_charged_in_tRNA_Val_GUU_elongated + 2 W_charged_in_tRNA_Trp_UGG_elongated + Y_charged_in_tRNA_Tyr_UAC_elongated + 4 Y_charged_in_tRNA_Tyr_UAU_elongated + TU1G1R_2784_llmg_2309_initiated => 313 H2O + TU1G1R_2784_llmg_2309_elongated | cytosol | - | ribosome_70S_c | -
R_translation_termination_TU1G1R_2784_llmg_2309 | H2O + GTP C10H12N5O14P3 + TU1G1R_2784_llmg_2309_elongated => H+ + Phosphate + GDP C10H12N5O11P2 + llmg_2309_nascent | cytosol | - | RFRrf_UAA_UAG_Enzyme_c | -
R_translation_elongation_TU1G1R_2784_llmg_2310 | 8 A_charged_in_tRNA_Ala_GCA_elongated + 3 A_charged_in_tRNA_Ala_GCC_elongated + 3 A_charged_in_tRNA_Ala_GCG_elongated + 14 A_charged_in_tRNA_Ala_GCU_elongated + 3 D_charged_in_tRNA_Asp_GAC_elongated + 14 D_charged_in_tRNA_Asp_GAU_elongated + 23 E_charged_in_tRNA_Glu_GAA_elongated + 2 E_charged_in_tRNA_Glu_GAG_elongated + 10 F_charged_in_tRNA_Phe_UUU_elongated + 9 G_charged_in_tRNA_Gly_GGA_elongated + 7 G_charged_in_tRNA_Gly_GGC_elongated + 2 G_charged_in_tRNA_Gly_GGG_elongated + 13 G_charged_in_tRNA_Gly_GGU_elongated + 2 H_charged_in_tRNA_His_CAU_elongated + 4 I_charged_in_tRNA_Ile_AUC_elongated + 13 I_charged_in_tRNA_Ile_AUU_elongated + 15 K_charged_in_tRNA_Lys_AAA_elongated + 5 K_charged_in_tRNA_Lys_AAG_elongated + L_charged_in_tRNA_Leu_CUC_elongated + 2 L_charged_in_tRNA_Leu_CUG_elongated + 6 L_charged_in_tRNA_Leu_CUU_elongated + 5 L_charged_in_tRNA_Leu_UUA_elongated + 12 L_charged_in_tRNA_Leu_UUG_elongated + 9 charged_in_tRNA_Met_AUG_elongated + 2 N_charged_in_tRNA_Asn_AAC_elongated + 12 N_charged_in_tRNA_Asn_AAU_elongated + 12 P_charged_in_tRNA_Pro_CCA_elongated + 2 P_charged_in_tRNA_Pro_CCC_elongated + 3 P_charged_in_tRNA_Pro_CCU_elongated + 10 Q_charged_in_tRNA_Gln_CAA_elongated + 2 Q_charged_in_tRNA_Gln_CAG_elongated + 4 R_charged_in_tRNA_Arg_AGA_elongated + 2 R_charged_in_tRNA_Arg_CGA_elongated + R_charged_in_tRNA_Arg_CGC_elongated + 5 R_charged_in_tRNA_Arg_CGU_elongated + 3 S_charged_in_tRNA_Ser_AGC_elongated + 6 S_charged_in_tRNA_Ser_AGU_elongated + 4 S_charged_in_tRNA_Ser_UCA_elongated + S_charged_in_tRNA_Ser_UCG_elongated + 4 S_charged_in_tRNA_Ser_UCU_elongated + 10 T_charged_in_tRNA_Thr_ACA_elongated + 3 T_charged_in_tRNA_Thr_ACG_elongated + 3 T_charged_in_tRNA_Thr_ACU_elongated + 5 V_charged_in_tRNA_Val_GUA_elongated + 5 V_charged_in_tRNA_Val_GUC_elongated + 2 V_charged_in_tRNA_Val_GUG_elongated + 18 V_charged_in_tRNA_Val_GUU_elongated + 2 W_charged_in_tRNA_Trp_UGG_elongated + 7 Y_charged_in_tRNA_Tyr_UAU_elongated + TU1G1R_2784_llmg_2310_initiated => 313 H2O + TU1G1R_2784_llmg_2310_elongated | cytosol | - | ribosome_70S_c | -
R_translation_termination_TU1G1R_2784_llmg_2310 | H2O + GTP C10H12N5O14P3 + TU1G1R_2784_llmg_2310_elongated => H+ + Phosphate + GDP C10H12N5O11P2 + llmg_2310_nascent | cytosol | - | RFRrf_UAA_UAG_Enzyme_c | -
R_translation_elongation_TU1G1R_2786_llmg_2311 | 12 A_charged_in_tRNA_Ala_GCA_elongated + 9 A_charged_in_tRNA_Ala_GCC_elongated + 4 A_charged_in_tRNA_Ala_GCG_elongated + 25 A_charged_in_tRNA_Ala_GCU_elongated + 2 C_charged_in_tRNA_Cys_UGU_elongated + 4 D_charged_in_tRNA_Asp_GAC_elongated + 9 D_charged_in_tRNA_Asp_GAU_elongated + 9 E_charged_in_tRNA_Glu_GAA_elongated + E_charged_in_tRNA_Glu_GAG_elongated + 12 F_charged_in_tRNA_Phe_UUC_elongated + 20 F_charged_in_tRNA_Phe_UUU_elongated + 17 G_charged_in_tRNA_Gly_GGA_elongated + 8 G_charged_in_tRNA_Gly_GGC_elongated + 4 G_charged_in_tRNA_Gly_GGG_elongated + 29 G_charged_in_tRNA_Gly_GGU_elongated + H_charged_in_tRNA_His_CAC_elongated + 2 H_charged_in_tRNA_His_CAU_elongated + 3 I_charged_in_tRNA_Ile_AUA_elongated + 12 I_charged_in_tRNA_Ile_AUC_elongated + 34 I_charged_in_tRNA_Ile_AUU_elongated + 21 K_charged_in_tRNA_Lys_AAA_elongated + 3 K_charged_in_tRNA_Lys_AAG_elongated + L_charged_in_tRNA_Leu_CUA_elongated + 6 L_charged_in_tRNA_Leu_CUC_elongated + 5 L_charged_in_tRNA_Leu_CUG_elongated + 16 L_charged_in_tRNA_Leu_CUU_elongated + 20 L_charged_in_tRNA_Leu_UUA_elongated + 21 L_charged_in_tRNA_Leu_UUG_elongated + 16 charged_in_tRNA_Met_AUG_elongated + 5 N_charged_in_tRNA_Asn_AAC_elongated + 19 N_charged_in_tRNA_Asn_AAU_elongated + 2 P_charged_in_tRNA_Pro_CCA_elongated + 2 P_charged_in_tRNA_Pro_CCC_elongated + 6 P_charged_in_tRNA_Pro_CCU_elongated + 15 Q_charged_in_tRNA_Gln_CAA_elongated + R_charged_in_tRNA_Arg_CGA_elongated + 4 R_charged_in_tRNA_Arg_CGU_elongated + 2 S_charged_in_tRNA_Ser_AGC_elongated + 5 S_charged_in_tRNA_Ser_AGU_elongated + 18 S_charged_in_tRNA_Ser_UCA_elongated + 2 S_charged_in_tRNA_Ser_UCC_elongated + 2 S_charged_in_tRNA_Ser_UCG_elongated + 5 S_charged_in_tRNA_Ser_UCU_elongated + 10 T_charged_in_tRNA_Thr_ACA_elongated + 3 T_charged_in_tRNA_Thr_ACC_elongated + 9 T_charged_in_tRNA_Thr_ACU_elongated + 10 V_charged_in_tRNA_Val_GUA_elongated + 10 V_charged_in_tRNA_Val_GUC_elongated + 5 V_charged_in_tRNA_Val_GUG_elongated + 33 V_charged_in_tRNA_Val_GUU_elongated + 15 W_charged_in_tRNA_Trp_UGG_elongated + 5 Y_charged_in_tRNA_Tyr_UAC_elongated + 11 Y_charged_in_tRNA_Tyr_UAU_elongated + TU1G1R_2786_llmg_2311_initiated => 525 H2O + TU1G1R_2786_llmg_2311_elongated | cytosol | - | ribosome_70S_c | -
R_translation_termination_TU1G1R_2786_llmg_2311 | H2O + GTP C10H12N5O14P3 + TU1G1R_2786_llmg_2311_elongated => H+ + Phosphate + GDP C10H12N5O11P2 + llmg_2311_nascent | cytosol | - | RFRrf_UAA_UAG_Enzyme_c | -